Quorum sensing - Alicycliphilus denitrificans K601
KEGG pathway adk02024
Organism: Alicycliphilus denitrificans K601 (Prokaryotes > Bacteria > Betaproteobacteria > Alicycliphilus)
Projected from a reference pathway through KEGG orthologs, so not all of it need apply to this organism.
Class: Cellular Processes > Cellular community - prokaryotes

Quorum sensing (QS) is a regulatory system that allows bacteria to share information about cell density and adjust gene expression accordingly. All QS bacteria produce and release chemical signal molecules called autoinducers (AIs) that increase in concentration as a function of cell density. The most commonly studied AIs belong to one of the following three categories: acylated homoserine lactones, also referred to as AI-1, used by Gram-negative bacteria; peptide signals, used by Gram-positive bacteria; and AI-2, used by both Gram-negative and Gram-positive bacteria. QS can be divided into at least 4 steps: production of AIs by the bacterial cell; release of AIs, either actively or passively, into the surrounding environment; recognition of AIs by specific receptors; and leading to changes in gene regulation once they exceed a threshold concentration. The processes controlled by QS include virulence, competence, conjugation, antibiotic production, motility, sporulation, and biofilm formation.

## Interactions and regulation (reference wiring, genes placed by orthology)
  Key: -> activation, -| inhibition, => induced expression, =| repressed expression, --- binding, -+- dissociation, ..> indirect effect, -/- lost interaction, ... state change.
  Alide2_1871 [qsmR] => Alide2_1650 [flhC]/Alide2_3332 [flhC]/Alide2_2792 [flhC]; Alide2_1651 [flhD]

## Genes
  Alide2_1416: RNA chaperone Hfq [K03666]
  Alide2_4395: anthranilate synthase component I [K01657; EC 4.1.3.27]
  Alide2_4388: glutamine amidotransferase of anthranilate synthase [K01658; EC 4.1.3.27]
  Alide2_0612: rhamnosyltransferase [K12990; EC 2.4.1.-]
  Alide2_0024: phospho-2-dehydro-3-deoxyheptonate aldolase [K01626; EC 2.5.1.54]
  Alide2_3825: phospho-2-dehydro-3-deoxyheptonate aldolase [K01626; EC 2.5.1.54]
  Alide2_1651: flagellar transcriptional activator [K02403]
  Alide2_1650: flagellar transcriptional activator FlhC [K02402]
  Alide2_3332: hypothetical protein [K02402]
  Alide2_2792: hypothetical protein [K02402]
  Alide2_1440: two component transcriptional regulator, winged helix family [K07667]
  Alide2_1572: P-type conjugative transfer ATPase TrbB [K20527; EC 7.4.2.8]
  Alide2_1571: Conjugal transfer protein TrbC [K20528]
  Alide2_1570: conjugal transfer protein [K20529]
  Alide2_1569: CagE, TrbE, VirB component of type IV transporter system, conserved region [K20530; EC 7.4.2.8]
  Alide2_1568: P-type conjugative transfer protein TrbJ [K20266]
  Alide2_1566: P-type conjugative transfer protein TrbL [K07344]
  Alide2_1565: conjugal transfer protein TrbF [K20531]
  Alide2_1564: P-type conjugative transfer protein TrbG [K20532]
  Alide2_1563: conjugation TrbI family protein [K20533]
  Alide2_3724: extracellular solute-binding protein family 1 [K02055]
  Alide2_3725: ABC-type transporter, integral membrane subunit [K02053]
  Alide2_3726: ABC-type transporter, integral membrane subunit [K02053]
  Alide2_3727: Polyamine-transporting ATPase [K02052]
  Alide2_0499: hypothetical protein [K01999]
  Alide2_2573: hypothetical protein [K01999]
  Alide2_2364: Extracellular ligand-binding receptor [K01999]
  Alide2_1285: Extracellular ligand-binding receptor [K01999]
  Alide2_0305: Extracellular ligand-binding receptor [K01999]
  Alide2_1625: Extracellular ligand-binding receptor [K01999]
  Alide2_1668: Extracellular ligand-binding receptor [K01999]
  Alide2_0208: Extracellular ligand-binding receptor [K01999]
  Alide2_0807: branched-chain amino acid ABC transporter periplasmic protein [K01999]
  Alide2_1472: Extracellular ligand-binding receptor [K01999]
  Alide2_2613: Extracellular ligand-binding receptor [K01999]
  Alide2_1528: Extracellular ligand-binding receptor [K01999]
  Alide2_1544: Extracellular ligand-binding receptor [K01999]
  Alide2_2618: Extracellular ligand-binding receptor [K01999]
  Alide2_4697: extracellular ligand-binding receptor [K01999]
  Alide2_3584: Extracellular ligand-binding receptor [K01999]
  Alide2_3585: Extracellular ligand-binding receptor [K01999]
  Alide2_4244: Extracellular ligand-binding receptor [K01999]
  Alide2_4263: Extracellular ligand-binding receptor [K01999]
  Alide2_3251: Extracellular ligand-binding receptor [K01999]
  Alide2_4151: Extracellular ligand-binding receptor [K01999]
  Alide2_3086: Extracellular ligand-binding receptor [K01999]
  Alide2_3671: Extracellular ligand-binding receptor [K01999]
  Alide2_4051: Extracellular ligand-binding receptor [K01999]
  Alide2_4546: Extracellular ligand-binding receptor [K01999]
  Alide2_0501: ABC-type transporter, integral membrane subunit [K01997]
  Alide2_1284: ABC-type transporter, integral membrane subunit [K01997]
  Alide2_0306: ABC-type transporter, integral membrane subunit [K01997]
  Alide2_0209: ABC-type transporter, integral membrane subunit [K01997, K01998]
  Alide2_1473: ABC-type transporter, integral membrane subunit [K01997]
  Alide2_1527: ABC-type transporter, integral membrane subunit [K01997]
  Alide2_1540: ABC-type transporter, integral membrane subunit [K01997]
  Alide2_4698: ABC-type transporter, integral membrane subunit [K01997]
  Alide2_3693: ABC-type transporter, integral membrane subunit [K01997]
  Alide2_3583: ABC-type transporter, integral membrane subunit [K01997]
  Alide2_4265: ABC-type transporter, integral membrane subunit [K01997]
  Alide2_3250: ABC-type transporter, integral membrane subunit [K01997]
  Alide2_4152: ABC-type transporter, integral membrane subunit [K01997]
  Alide2_3085: ABC-type transporter, integral membrane subunit [K01997]
  Alide2_2614: ABC-type transporter, integral membrane subunit [K01997]
  Alide2_4153: Monosaccharide-transporting ATPase [K01995, K01998]
  Alide2_0307: ABC-type transporter, integral membrane subunit [K01998]
  Alide2_1283: ABC-type transporter, integral membrane subunit [K01998]
  Alide2_1474: ABC-type transporter, integral membrane subunit [K01998]
  Alide2_1526: ABC-type transporter, integral membrane subunit [K01998]
  Alide2_1541: ABC-type transporter, integral membrane subunit [K01998]
  Alide2_0500: ABC-type transporter, integral membrane subunit [K01998]
  Alide2_2615: ABC-type transporter, integral membrane subunit [K01998]
  Alide2_3582: ABC-type transporter, integral membrane subunit [K01998]
  Alide2_3692: ABC-type transporter, integral membrane subunit [K01998]
  Alide2_4264: ABC-type transporter, integral membrane subunit [K01998]
  Alide2_3084: ABC-type transporter, integral membrane subunit [K01998]
  Alide2_3249: ABC-type transporter, integral membrane subunit [K01998]
  Alide2_4699: ABC-type transporter, integral membrane subunit [K01998]
  Alide2_0502: Sulfate-transporting ATPase [K01995]
  Alide2_1282: Sulfate-transporting ATPase [K01995]
  Alide2_0308: Sulfate-transporting ATPase [K01995]
  Alide2_1475: Monosaccharide-transporting ATPase [K01995]
  Alide2_1525: Monosaccharide-transporting ATPase [K01995]
  Alide2_1542: Sulfate-transporting ATPase [K01995]
  Alide2_2616: Phosphonate-transporting ATPase [K01995]
  Alide2_4700: Monosaccharide-transporting ATPase [K01995]
  Alide2_3691: Monosaccharide-transporting ATPase [K01995]
  Alide2_3587: Monosaccharide-transporting ATPase [K01995]
  Alide2_4266: Sulfate-transporting ATPase [K01995]
  Alide2_3248: Monosaccharide-transporting ATPase [K01995]
  Alide2_3083: Monosaccharide-transporting ATPase [K01995]
  Alide2_0210: Monosaccharide-transporting ATPase [K01995, K01996]
  Alide2_1524: ABC transporter related protein [K01996]
  Alide2_0309: Fe(3+)-transporting ATPase [K01996]
  Alide2_1281: Monosaccharide-transporting ATPase [K01996]
  Alide2_1476: Monosaccharide-transporting ATPase [K01996]
  Alide2_1543: Monosaccharide-transporting ATPase [K01996]
  Alide2_0498: ABC transporter related protein [K01996]
  Alide2_2617: Polyamine-transporting ATPase [K01996]
  Alide2_3586: ABC transporter related protein [K01996]
  Alide2_3690: Monosaccharide-transporting ATPase [K01996]
  Alide2_4154: Fe(3+)-transporting ATPase [K01996]
  Alide2_4262: ABC transporter related protein [K01996]
  Alide2_3247: ABC transporter related protein [K01996]
  Alide2_4701: ABC transporter related protein [K01996]
  Alide2_0503: Long-chain-fatty-acid--CoA ligase [K01897; EC 6.2.1.3]
  Alide2_2475: Long-chain-fatty-acid--CoA ligase [K01897; EC 6.2.1.3]
  Alide2_4261: Long-chain-fatty-acid--CoA ligase [K01897; EC 6.2.1.3]
  Alide2_4495: Long-chain-fatty-acid--CoA ligase [K01897; EC 6.2.1.3]
  Alide2_0141: o-succinylbenzoate--CoA ligase [K01897; EC 6.2.1.3]
  Alide2_0130: o-succinylbenzoate--CoA ligase [K01897; EC 6.2.1.3]
  Alide2_0583: Long-chain-fatty-acid--CoA ligase [K01897; EC 6.2.1.3]
  Alide2_2953: o-succinylbenzoate--CoA ligase [K01897; EC 6.2.1.3]
  Alide2_3114: transcriptional regulator, Crp/Fnr family [K10914]
  Alide2_0449: putative transcriptional regulator, Crp/Fnr family [K10914]
  Alide2_0506: putative transcriptional regulator, Crp/Fnr family [K10914]
  Alide2_3755: transcriptional regulator, Crp/Fnr family [K10914]
  Alide2_4729: putative transcriptional regulator, Crp/Fnr family [K10914]
  Alide2_1871: transcriptional regulator, IclR family [K20329]
  Alide2_1194: riboflavin biosynthesis protein RibD [K11752; EC 3.5.4.26, 1.1.1.193]
  Alide2_0398: RND efflux system, outer membrane lipoprotein, NodT family [K18139]
  Alide2_2584: RND efflux system, outer membrane lipoprotein, NodT family [K18139]
  Alide2_4416: RND efflux system, outer membrane lipoprotein, NodT family [K18139]
  Alide2_0937: ABC-type transporter, periplasmic subunit [K02035]
  Alide2_3554: ABC-type transporter, periplasmic subunit [K02035]
  Alide2_4745: ABC-type transporter, periplasmic subunit [K02035]
  Alide2_4161: ABC-type transporter, periplasmic subunit [K02035]
  Alide2_0765: ABC-type transporter, integral membrane subunit [K02033]
  Alide2_0941: ABC-type transporter, integral membrane subunit [K02033]
  Alide2_3550: ABC-type transporter, integral membrane subunit [K02033]
  Alide2_0767: ABC-type transporter, integral membrane subunit [K02034]
  Alide2_0940: ABC-type transporter, integral membrane subunit [K02034]
  Alide2_3551: ABC-type transporter, integral membrane subunit [K02034]
  Alide2_0939: oligopeptide/dipeptide ABC transporter, ATPase subunit [K02031]
  Alide2_0768: oligopeptide/dipeptide ABC transporter, ATPase subunit [K02031]
  Alide2_3552: oligopeptide/dipeptide ABC transporter, ATPase subunit [K02031]
  Alide2_0769: oligopeptide/dipeptide ABC transporter, ATPase subunit [K02032]
  Alide2_3553: oligopeptide/dipeptide ABC transporter, ATPase subunit [K02032]
  Alide2_0938: Nickel-transporting ATPase [K02032]
  Alide2_4746: membrane protein insertase, YidC/Oxa1 family domain containing [K03217]
  Alide2_0403: preprotein translocase, SecE subunit [K03073]
  Alide2_4009: preprotein translocase, SecG subunit [K03075]
  Alide2_4357: preprotein translocase, SecY subunit [K03076]
  Alide2_4573: preprotein translocase, YajC subunit [K03210]
  Alide2_0865: Protein translocase subunit secA [K03070; EC 7.4.2.8]
  Alide2_0984: signal recognition particle-docking protein FtsY [K03110]
  Alide2_1000: protein-export protein SecB [K03071]
  Alide2_3843: signal recognition particle protein [K03106; EC 3.6.5.4]

## Compounds on the reference map, across all species
Oxygen; Orthophosphate; Sulfate; Succinate semialdehyde; 4-Aminobutanoate; L-Noradrenaline; L-Adrenaline; L-Fucose; N-Butyryl-L-homoserine lactone; N-(3-Oxooctanoyl)homoserine lactone; N-Heptanoylhomoserine lactone; N-(3-Hydroxy-7-cis-tetradecenoyl)homoserine lactone; 2-Heptyl-3-hydroxy-quinolone; AI-2; 3',5'-Cyclic diGMP; CAI-1; N-Acyl-L-homoserine lactone; cis-11-Methyl-2-dodecenoic acid; 2-Heptyl-4(1H)-quinolone; N-(4-Coumaroyl)-L-homoserine lactone; (4S)-4-Hydroxy-5-phosphooxypentane-2,3-dione; N-(3-Hydroxybutanoyl)-L-homoserine lactone; N-Hexanoyl-L-homoserine lactone; N-(3-Oxohexanoyl)-L-homoserine lactone; N-Octanoyl-L-homoserine lactone; N-3-Hydroxyoctanoyl-L-homoserine lactone; N-3-Oxo-dodecanoyl-L-homoserine lactone; cis-2-Dodecenoic acid; AIP-1; CSP; CSP; Blp; SHP2; SHP3; cCF10; iCF10; cAD1; iAD1; ComX pheromone; PhrA pentapeptide; PhrC pentapeptide; PhrE pentapeptide; PhrF pentapeptide; PhrG pentapeptide; PhrH pentapeptide; PhrK pentapeptide; NprX peptide; PapR peptide; AIP-2; AIP-3; AIP-4; AgrD peptide; AgrD1 peptide; GBAP; R-THMF

## Related pathways
  Flagellar assembly
